# Nitrogen cycle - Pantoea allii
KEGG pathway palt01310
Organism: Pantoea allii (Prokaryotes > Bacteria > Enterobacteria > Pantoea)
Genes are placed on KEGG's reference pathway by orthology. The organism may not use every step.
Only part of this genome's gene assignments is listed here.
Class: Pathway map

Dissimilatory nitrate reduction, nitrate => ammonia (module M00530, complete in this genome)
(1) Nitrate => Nitrite. Nitrite + Acceptor + H2O <=> Nitrate + Reduced acceptor (R00798, EC 1.7.99.-). Catalysed by nitrate reductase gamma subunit: narI (ACRPH8_09175). Alternatively: Nitrate + Hydroquinone <=> Nitrite + Quinone + H2O (R09497, EC 1.7.5.1). Catalysed by nitrate reductase gamma subunit: narI.
(2) Nitrite => Ammonia. Ammonia + 3 NAD+ + 2 H2O <=> Nitrite + 3 NADH + 3 H+ (R00787, EC 1.7.1.4). Catalysed by nitrite reductase [NAD(P)H]: nirB (ACRPH8_12725).

Modules complete in this genome
- Assimilatory nitrate reduction, nitrate => ammonia (M00531)
- Dissimilatory nitrate reduction, nitrate => ammonia (M00530)
